One subsystem of AGORA2 Staphylococcus aureus M1228, a genome-scale metabolic model of Staphylococcus aureus M1228, version 2.01: 4 reactions and 3 genes.

- 5-Aminosalicylic Acid (Mesalamine) [extracellular space] + Acetyl-CoA [cytosol] => N-Acetyl-5-Aminosalicylic Acid [extracellular space] + CoA [cytosol]. 5-aminosalicylic acid acetylation, encoded by 1303785.3.637_49.peg.
- O2 [extracellular space] + R788 (Fostamatinib) [extracellular space] => CO2 [extracellular space] + H+ [cytosol] + phosphate [cytosol] + R406 [extracellular space]. Glycerone Phosphate Phosphohydrolase (Fostamatinib), encoded by 1303785.3.568.peg.
- Gemcitabine + H2O + H+ => 2,2-Difluorodeoxyuridine + Ammonium in the cytosol. Cytidine Deaminase (Gemcitabine), encoded by 1303785.3.2171.peg.
- Acetyl-CoA [cytosol] + Isoniazid [extracellular space] <=> N-Acetylisoniazid [extracellular space] + CoA [cytosol]. 5-aminosalicylic acid acetylation, encoded by 1303785.3.637_49.peg.

Genes: 1303785.3.637_49.peg, 1303785.3.568.peg, 1303785.3.2171.peg

Subsystem: Drug metabolism